A KEGG organism pathway
Organism: Burkholderia multivorans DDS 15A-1 (Prokaryotes > Bacteria > Betaproteobacteria > Burkholderia)
Genes are placed on KEGG's reference pathway by orthology. The organism may not use every step.

Reaction sequence 1
(1) Nitrate => Nitrite. Nitrite + Acceptor + H2O <=> Nitrate + Reduced acceptor (R00798, EC 1.7.99.-). Catalysed by nitrate reductase / nitrite oxidoreductase, alpha subunit: DM80_5598; nitrate reductase / nitrite oxidoreductase, beta subunit: narH (DM80_5599); nitrate reductase gamma subunit: narI (DM80_5601). Alternatively: Nitrate + Hydroquinone <=> Nitrite + Quinone + H2O (R09497, EC 1.7.5.1). Catalysed by nitrate reductase / nitrite oxidoreductase, alpha subunit: DM80_5598; nitrate reductase / nitrite oxidoreductase, beta subunit: narH; nitrate reductase gamma subunit: narI.
(2) Nitrite => Ammonia. Ammonia + 3 NAD+ + 2 H2O <=> Nitrite + 3 NADH + 3 H+ (R00787, EC 1.7.1.15). Catalysed by nitrite reductase (NADH) large subunit: nirB (DM80_5462); nitrite reductase (NADH) small subunit: nirD (DM80_5463).

This pathway is Nitrogen cycle - Burkholderia multivorans DDS 15A-1.
KEGG pathway bmk01310
Class: Pathway map

This map is essentially the same as map00910 Nitrogen metabolism, but an emphasis here is how chemical compounds are transformed as a biogeochemical cycle and how different microorganisms are involved in specific transformation processes represented by KEGG module M numbers. They include: nitrogen fixation of converting atmospheric nitrogen to ammonia by diazotrophs, such as Rhizobium and Klebsiella, nitrification or oxidation of ammonia to nitrite and nitrate by denitrifying bacteria, such as Nitrosospira, denitrification or reduction of nitrate ultimately to molecular nitrogen by denitrifying bacteria, such as Pseudomonas, dissimilatory nitrate reduction from nitrate to ammonia by many bacteria including Enterobacteria, and annamox or anaerobic ammonium oxidation for conversion of nitrite and ammonium ion directly to molecular nitrogen by certain Planctomycetota. In the nitrogen cycle, eukaryotes are involved only in the energy-consuming assimilatory nitrate reduction. More details of organism groups responsible for each transformation step can be viewed from Taxonomy mapping.

Modules complete in this genome
Dissimilatory nitrate reduction, nitrate => ammonia (M00530)
